blankName (saracardoso/Metabolic_Models): Beta oxidation of phytanic acid (peroxisomal)
Organism: Homo sapiens
21 reactions and 24 genes.

1. MAR03480, EC 6.2.1.24
   AMP + phytanoyl-CoA + PPi <=> ATP + CoA + phytanic acid  (cytosol)
   Genes: SLC27A2
   Evidence: PMID 11356164, 11356164

2. MAR03482, EC 6.2.1.24
   AMP + phytanoyl-CoA + PPi => ATP + CoA + phytanic acid  (peroxisome)
   Genes: SLC27A2
   Evidence: PMID 11356164, 11356164, 10198260 Closed in the default model.

3. MAR03484, EC 1.14.11.18
   AKG + O2 + phytanoyl-CoA => 2-hydroxyphytanoyl-CoA + CO2 + succinate  (peroxisome)
   Genes: PHYH
   Evidence: PMID 8954107, 8954107, 16186124, 11555634

4. MAR03486, EC 4.1.-.-
   2-hydroxyphytanoyl-CoA => 2(S)-pristanal + formyl-CoA  (peroxisome)
   Genes: HACL1 or KRTAP11-1
   Evidence: PMID 10468558, 10468558, 9166898 Closed in the default model.

5. MAR03488, EC 1.14.11.18
   2(S)-pristanal + H2O + NAD+ => (2R,6S,10S)-pristanate + 2 H+ + NADH  (peroxisome)
   Genes: PHYH
   Evidence: PMID 9662422, 9662422, 11356164, 11356164 Closed in the default model.

6. MAR03489, EC 6.2.1.3
   (2R,6S,10S)-pristanate + ATP + CoA => (2S)-pristanoyl-CoA + AMP + PPi  (peroxisome)
   Genes: ACSL4 or ACSBG1 or ACOT2 or ACSL3 or ACSBG2 or SLC27A2 or ACSL1 or ACSL6 or ACOT4 or ACSL5 or MEIKIN
   Evidence: PMID 11356164, 11356164 Closed in the default model.

7. MAR03498, EC 1.3.3.6
   (2S)-pristanoyl-CoA + O2 => H2O2 + trans-2,3-dehydropristanoyl-CoA  (peroxisome)
   Genes: ACOX3 or ACOX1
   Evidence: PMID 11356164, 9271077, 11356164, 8387517, 8943006, 15599942

8. MAR03501, EC 4.2.1.17
   H2O + trans-2,3-dehydropristanoyl-CoA => 3-hydroxypristanoyl-CoA  (peroxisome)
   Genes: HADHA and EHHADH and ECI1 and ECI2
   Evidence: PMID 11060359, 16385454, 8902629, 9089413

9. MAR03503, EC 1.1.1.35, 1.1.1.211
   3-hydroxypristanoyl-CoA + NAD+ => 3-ketopristanoyl-CoA + H+ + NADH  (peroxisome)
   Genes: ACAA1 and EHHADH and HSD17B4
   Evidence: PMID 11060359, 16385454, 8902629, 9089413

10. MAR03505, EC 2.3.1.154
   3-ketopristanoyl-CoA + CoA => 4,8,12-trimethyltridecanoyl-CoA + propanoyl-CoA  (peroxisome)
   Genes: ACAA1 and MYO5B
   Evidence: PMID 10706581, 16685654

11. MAR03506, EC 1.3.3.6
   4,8,12-trimethyltridecanoyl-CoA + O2 => (4R,8R,12R)-trimethyl-(2E)-tridecenoyl-CoA + H2O2  (peroxisome)
   Genes: ACOX3 or ACOX1
   Evidence: PMID 11356164, 9271077, 11356164, 9271077, 9469587

12. MAR03508, EC 4.2.1.17
   (4R,8R,12R)-trimethyl-(2E)-tridecenoyl-CoA + H2O => 3(R)-hydroxy-(4R,8R,12R)-trimethyl-tridecanoyl-CoA  (peroxisome)
   Genes: HADHA and EHHADH and ECI1 and ECI2
   Evidence: PMID 11060359, 11060359

13. MAR03509, EC 1.1.1.35, 1.1.1.211
   3(R)-hydroxy-(4R,8R,12R)-trimethyl-tridecanoyl-CoA + NAD+ => 3-oxo-(4R,8R,12R)-trimethyl-tridecanoyl-CoA + H+ + NADH  (peroxisome)
   Genes: ACAA1 and EHHADH and HSD17B4
   Evidence: PMID 11060359, 11060359

14. MAR03510, EC 2.3.1.16
   3-oxo-(4R,8R,12R)-trimethyl-tridecanoyl-CoA + CoA => (2R,6R,10R)-trimethyl-hendecanoyl-CoA + acetyl-CoA  (peroxisome)
   Genes: ACAA1 and MYO5B
   Evidence: PMID 11060359, 11060359

15. MAR03511, EC 5.1.99.4
   (2R,6R,10R)-trimethyl-hendecanoyl-CoA => (2S,6R,10R)-trimethyl-hendecanoyl-CoA  (peroxisome)
   Genes: AMACR
   Evidence: PMID 11060359, 11060359

16. MAR03512, EC 1.3.3.6
   (2S,6R,10R)-trimethyl-hendecanoyl-CoA + O2 => (2S,6R,10R)-trimethyl-(2E)-hendecenoyl-CoA + H2O2  (peroxisome)
   Genes: ACOX3 or ACOX1
   Evidence: PMID 11356164, 9271077, 11356164, 9271077

17. MAR03513, EC 4.2.1.17
   (2S,6R,10R)-trimethyl-(2E)-hendecenoyl-CoA + H2O => 3(R)-hydroxy-(2S,6R,10)-trimethyl-hendecanoyl-CoA  (peroxisome)
   Genes: HADHA and EHHADH and ECI1 and ECI2
   Evidence: PMID 11060359, 11060359

18. MAR03514, EC 1.1.1.35, 1.1.1.211
   3(R)-hydroxy-(2S,6R,10)-trimethyl-hendecanoyl-CoA + NAD+ => 3-oxo-(2S,6R,10R)-trimethyl-hendecanoyl-CoA + H+ + NADH  (peroxisome)
   Genes: ACAA1 and EHHADH and HSD17B4
   Evidence: PMID 11060359, 11060359

19. MAR03515, EC 2.3.1.154
   3-oxo-(2S,6R,10R)-trimethyl-hendecanoyl-CoA + CoA => 4(R),8-dimethyl-nonanoyl-CoA + propanoyl-CoA  (peroxisome)
   Genes: ACAA1 and MYO5B
   Evidence: PMID 11060359, 11060359

20. MAR03491, EC 5.1.99.4
   (2R)-pristanoyl-CoA => (2S)-pristanoyl-CoA  (peroxisome)
   Genes: AMACR
   Evidence: PMID 11060344, 11060359, 7649182 Closed in the default model.

21. MAR03493, EC 6.2.1.-
   (2R)-pristanoyl-CoA + AMP + PPi => ATP + CoA + pristanic acid  (peroxisome)
   Genes: SLC27A2
   Evidence: PMID 11356164, 11356164, 10198260 Closed in the default model.

Genes: SLC27A2, PHYH, HACL1, KRTAP11-1, ACSL4, ACSBG1, ACOT2, ACSL3, ACSBG2, ACSL1, ACSL6, ACOT4, ACSL5, MEIKIN, AMACR, ACOX3, ACOX1, HADHA, EHHADH, ECI1, ECI2, ACAA1, HSD17B4, MYO5B